# Cardiolipin Biosynthesis CL(16:0/18:0/18:0/19:0) (PW323887)

Organism: Mus musculus
Category: Metabolic
Propagated by homology from PW239793

## Description
Cardiolipin (CL) is an important component of the inner mitochondrial membrane where it constitutes about 20% of the total lipid composition. It is essential for the optimal function of numerous enzymes that are involved in mitochondrial energy metabolism (Wikipedia). Cardiolipin biosynthesis occurs mainly in the mitochondria, but there also exists an alternative synthesis route for CDP-diacylglycerol that takes place in the endoplasmic reticulum. This second route may supplement this pathway. All membrane-localized enzymes are coloured dark green in the image. First, dihydroxyacetone phosphate (or glycerone phosphate) from glycolysis is used by the cytosolic enzyme glycerol-3-phosphate dehydrogenase [NAD(+)] to synthesize sn-glycerol 3-phosphate. Second, the mitochondrial outer membrane enzyme glycerol-3-phosphate acyltransferase esterifies an acyl-group to the sn-1 position of sn-glycerol 3-phosphate to form 1-acyl-sn-glycerol 3-phosphate (lysophosphatidic acid or LPA). Third, the enzyme 1-acyl-sn-glycerol-3-phosphate acyltransferase converts LPA into phosphatidic acid (PA or 1,2-diacyl-sn-glycerol 3-phosphate) by esterifying an acyl-group to the sn-2 position of the glycerol backbone. PA is then transferred to the inner mitochondrial membrane to continue cardiolipin synthesis. Fourth, magnesium-dependent phosphatidate cytidylyltransferase catalyzes the conversion of PA into CDP-diacylglycerol. Fifth, CDP-diacylglycerol--glycerol-3-phosphate 3-phosphatidyltransferase synthesizes phosphatidylglycerophosphate (PGP). Sixth, phosphatidylglycerophosphatase and protein-tyrosine phosphatase dephosphorylates PGP to form phosphatidylglycerol (PG). Last, cardiolipin synthase catalyzes the synthesis of cardiolipin by transferring a phosphatidyl group from a second CDP-diacylglycerol to PG. It requires a divalent metal cation cofactor.

## Reactions among these elements
1. Dihydroxyacetone phosphate + NADH => Glycerol 3-phosphate + NAD; catalysed by Glycerol-3-phosphate dehydrogenase [NAD(+)], cytoplasmic (Gpd1)
2. LysoPA(16:0/0:0) + Stearoyl-CoA => PA(16:0/18:0) + Coenzyme A; catalysed by 1-Acyl-sn-glycerol-3-phosphate acyltransferase epsilon (Agpat5)
3. Cytidine triphosphate + PA(16:0/18:0) => Pyrophosphate + CDP-DG(16:0/18:0); catalysed by Phosphatidate cytidylyltransferase 2 (Cds2)
4. CDP-DG(16:0/18:0) + Glycerol 3-phosphate => PGP(16:0/18:0) + Cytidine monophosphate; catalysed by CDP-diacylglycerol--glycerol-3-phosphate 3-phosphatidyltransferase, mitochondrial (Pgs1)

## Proteins
Glycerol-3-phosphate dehydrogenase [NAD(+)], cytoplasmic (Gpd1, P13707); Glycerol-3-phosphate dehydrogenase [NAD(+)], cytoplasmic (Gpd1, Q5DTS5); 1-Acyl-sn-glycerol-3-phosphate acyltransferase epsilon (Agpat5, Q9D1E8); 1-acyl-sn-glycerol-3-phosphate acyltransferase epsilon (Agpat5, Q8CGN6); Phosphatidate cytidylyltransferase 2 (Cds2, Q99L43); Phosphatidate cytidylyltransferase 2 (Cds2, Q6NSU1); CDP-diacylglycerol--glycerol-3-phosphate 3-phosphatidyltransferase, mitochondrial (Pgs1, Q8BHF7); CDP-diacylglycerol--glycerol-3-phosphate 3-phosphatidyltransferase, mitochondrial (Pgs1, Q8R4R7); Phosphatidylglycerophosphatase and protein-tyrosine phosphatase 1 (Ptpmt1, Q66GT5); Phosphatidylglycerophosphatase and protein-tyrosine phosphatase 1 (Ptpmt1, Q9D622); Glycerol-3-phosphate acyltransferase; Cardiolipin synthase

## Genes in the diagram
Gpam, Crls1

## Metabolites
CDP-DG(16:0/18:0); Coenzyme A; Cytidine monophosphate; Cytidine triphosphate; Dihydroxyacetone phosphate; Glycerol 3-phosphate; Hydrogen Ion; LysoPA(16:0/0:0); NAD; NADH; PA(16:0/18:0); PG(16:0/16:0); PGP(16:0/18:0); Phosphate; Pyrophosphate; Stearoyl-CoA; Water